One subsystem of Generic genome-scale metabolic model of Homo sapiens (jyryu3161/troppo), a genome-scale metabolic model of Homo sapiens: 32 reactions and 11 genes.

1. HMR_3925, EC 1.5.1.34
   dihydrobiopterin + H+ + NADH ⇌ NAD+ + tetrahydrobiopterin  (cytosol)
   Genes: QDPR
   Evidence: PMID 7317032

2. HMR_4340, EC 3.5.4.9, 6.3.4.3
   ATP + formate + THF → 10-formyl-THF + ADP + Pi  (mitochondria)
   Genes: MTHFD2 or MTHFD1L or MTHFD2L
   Evidence: PMID 12024029, 16171773, 3053686

3. HMR_4505, EC 3.5.4.9
   10-formyl-THF + H+ ⇌ 5,10-methenyl-THF + H2O  (mitochondria)
   Genes: MTHFD2 or MTHFD1L or MTHFD2L
   Evidence: PMID 12937168, 16171773, 3053686

4. HMR_4440, EC 1.5.1.15
   5,10-methenyl-THF + NADH ⇌ 5,10-methylene-THF + NAD+  (mitochondria)
   Genes: MTHFD2 or MTHFD2L
   Evidence: PMID 12024029, 1392622, 16171773, 3258307, 8218174

5. HMR_4444, EC 1.5.1.5
   5,10-methenyl-THF + NADPH ⇌ 5,10-methylene-THF + NADP+  (mitochondria)
   Genes: MTHFD2 or MTHFD1 or MTHFD1L
   Evidence: PMID 12937168, 14597174, 15033905, 16171773, 23838, 3053686, 8218174

6. HMR_7909, EC 6.3.2.17
   10-formyl-THF + 4 ATP + 4 glutamate → 10-formyl-THF-glu(5) + 4 ADP + 4 H+ + 4 Pi  (mitochondria)
   Genes: FPGS

7. HMR_7911, EC 6.3.2.17
   10-formyl-THF-glu(5) + ATP + glutamate → 10-formyl-THF-glu(6) + ADP + H+ + Pi  (mitochondria)
   Genes: FPGS

8. HMR_7913, EC 6.3.2.17
   10-formyl-THF-glu(6) + ATP + glutamate → 10-formyl-THF-glu(7) + ADP + H+ + Pi  (mitochondria)
   Genes: FPGS

9. HMR_4656, EC 1.5.1.3
   folate + NADPH → dihydrofolate + NADP+  (mitochondria)
   Genes: DHFR2 or DHFR
   Evidence: PMID 15153070, 16171773, 1631094, 4396284, 6882460, 962851

10. HMR_8112, EC 6.3.2.17
   4 ATP + dihydrofolate + 4 glutamate → 4 ADP + 4 H+ + pentaglutamyl-folate(DHF) + 4 Pi  (mitochondria)
   Genes: FPGS

11. HMR_8113, EC 6.3.2.17
   ATP + glutamate + pentaglutamyl-folate(DHF) → ADP + H+ + hexaglutamyl-folate(DHF) + Pi  (mitochondria)
   Genes: FPGS

12. HMR_8114, EC 6.3.2.17
   ATP + glutamate + hexaglutamyl-folate(DHF) → ADP + H+ + heptaglutamyl-folate(DHF) + Pi  (mitochondria)
   Genes: FPGS

13. HMR_8105, EC 6.3.2.17
   4 ATP + dihydrofolate + 4 glutamate → 4 ADP + 4 H+ + pentaglutamyl-folate(DHF) + 4 Pi  (cytosol)
   Genes: FPGS

14. HMR_8106, EC 6.3.2.17
   ATP + glutamate + pentaglutamyl-folate(DHF) → ADP + H+ + hexaglutamyl-folate(DHF) + Pi  (cytosol)
   Genes: FPGS

15. HMR_8107, EC 6.3.2.17
   ATP + glutamate + hexaglutamyl-folate(DHF) → ADP + H+ + heptaglutamyl-folate(DHF) + Pi  (cytosol)
   Genes: FPGS

16. HMR_8115, EC 6.3.2.17
   4 ATP + 4 glutamate + THF → 4 ADP + 4 H+ + pentaglutamyl-folate(THF) + 4 Pi  (mitochondria)
   Genes: FPGS

17. HMR_8116, EC 6.3.2.17
   ATP + glutamate + pentaglutamyl-folate(THF) → ADP + H+ + hexaglutamyl-folate(THF) + Pi  (mitochondria)
   Genes: FPGS

18. HMR_8117, EC 6.3.2.17
   ATP + glutamate + hexaglutamyl-folate(THF) → ADP + H+ + heptaglutamyl-folate(THF) + Pi  (mitochondria)
   Genes: FPGS

19. HMR_8758, EC 1.5.1.6
   formate + NAD+ → CO2 + NADH  (cytosol)
   Genes: ALDH1L2 or ALDH1L1

20. HMR_4336, EC 1.5.1.6
   10-formyl-THF + H2O + NADP+ → CO2 + H+ + NADPH + THF  (cytosol)
   Genes: ALDH1L2 or ALDH1L1
   Evidence: PMID 10204077, 12065246, 2733692, 3196754

21. HMR_4338, EC 3.5.4.9, 6.3.4.3
   ATP + formate + THF → 10-formyl-THF + ADP + Pi  (cytosol)
   Genes: MTHFD1
   Evidence: PMID 12024029, 16171773, 3053686

22. HMR_4503, EC 3.5.4.9
   10-formyl-THF + H+ ⇌ 5,10-methenyl-THF + H2O  (cytosol)
   Genes: MTHFD1
   Evidence: PMID 12937168, 16171773, 3053686

23. HMR_4442, EC 1.5.1.5
   5,10-methenyl-THF + NADPH ⇌ 5,10-methylene-THF + NADP+  (cytosol)
   Genes: MTHFD1
   Evidence: PMID 12937168, 14597174, 15033905, 16171773, 23838, 3053686, 8218174

24. HMR_4446, EC 1.5.1.20
   5,10-methylene-THF + 2 H+ + NADPH → 5-methyl-THF + NADP+  (cytosol)
   Genes: MTHFR
   Evidence: PMID 7920641

25. HMR_4448, EC 1.5.1.20
   5,10-methylene-THF + 2 H+ + NADH → 5-methyl-THF + NAD+  (cytosol)
   Genes: MTHFR
   Evidence: PMID 1119805, 2383427

26. HMR_8144, EC 1.5.1.5
   5,10-methenyl-THF + NADH ⇌ 5,10-methylene-THF + NAD+  (cytosol)
   Genes: MTHFD1

27. HMR_7908, EC 6.3.2.17
   10-formyl-THF + 4 ATP + 4 glutamate → 10-formyl-THF-glu(5) + 4 ADP + 4 H+ + 4 Pi  (cytosol)
   Genes: FPGS

28. HMR_7910, EC 6.3.2.17
   10-formyl-THF-glu(5) + ATP + glutamate → 10-formyl-THF-glu(6) + ADP + H+ + Pi  (cytosol)
   Genes: FPGS

29. HMR_7912, EC 6.3.2.17
   10-formyl-THF-glu(6) + ATP + glutamate → 10-formyl-THF-glu(7) + ADP + H+ + Pi  (cytosol)
   Genes: FPGS

30. HMR_8108, EC 6.3.2.17
   4 ATP + 4 glutamate + THF → 4 ADP + 4 H+ + pentaglutamyl-folate(THF) + 4 Pi  (cytosol)
   Genes: FPGS

31. HMR_8109, EC 6.3.2.17
   ATP + glutamate + pentaglutamyl-folate(THF) → ADP + H+ + hexaglutamyl-folate(THF) + Pi  (cytosol)
   Genes: FPGS

32. HMR_8110, EC 6.3.2.17
   ATP + glutamate + hexaglutamyl-folate(THF) → ADP + H+ + heptaglutamyl-folate(THF) + Pi  (cytosol)
   Genes: FPGS

Genes: QDPR, ALDH1L2, ALDH1L1, MTHFD1, MTHFD2, MTHFD1L, MTHFD2L, MTHFR, DHFR2, DHFR, FPGS

Subsystem: Folate metabolism